Path2Models BMID000000141626: Nicotinate and nicotinamide metabolism
Organism: Halopiger xanaduensis (strain DSM 18323 / JCM 14033 / SH-6)
16 reactions and 32 genes.
The model assigns no subsystems; reactions are grouped by the KEGG pathway of their KEGG reaction, so a group may be only a fragment of its pathway. Arrows are two-way because the pipeline did not curate directions.

reaction | equation | compartment | EC | gene rule | PMID
L-aspartate:oxygen oxidoreductase | H(+) + hydrogen peroxide + Iminoaspartate <-> dioxygen + L-aspartate(1-) | intracellular | 1.4.3.16 | HALXA_RS05830 or MetaCyc_GIXL_1208_MONOMER | -
L-aspartate:NADP+ oxidoreductase (deaminating) | H(+) + H(+) + Iminoaspartate + NADPH <-> L-aspartate(1-) + NADP(+) | intracellular | 1.4.1.21 | HALXA_RS05830 | -
L-aspartate:NAD+ oxidoreductase (deaminating) | H(+) + H(+) + NADH(2-) + Iminoaspartate <-> L-aspartate(1-) + NAD(+) | intracellular | 1.4.1.21 | HALXA_RS05830 | -
deamido-NAD+:ammonia ligase (AMP-forming) | H(+) + diphosphate(3-) + AMP + NAD(+) <-> NH4(+) + ATP + deamido-NAD(2-) | intracellular | 6.3.1.5, 6.3.5.1 | HALXA_RS04770 or HALXA_RS13555 or MetaCyc_GIXL_991_MONOMER or MetaCyc_GIXL_2812_MONOMER | -
ATP:nicotinamide-nucleotide adenylyltransferase | H(+) + nicotinate beta-D-ribonucleotide + ATP <-> diphosphate(3-) + deamido-NAD(2-) | intracellular | 2.7.7.1, 2.7.7.18 | HALXA_RS16405 | -
Deamido-NAD+:L-glutamine amido-ligase (AMP-forming) | H2O + ATP + deamido-NAD(2-) + L-glutamine zwitterion <-> H(+) + diphosphate(3-) + AMP + NAD(+) + L-glutamate | intracellular | 6.3.1.5, 6.3.5.1 | HALXA_RS04770 or HALXA_RS13555 or MetaCyc_GIXL_991_MONOMER or MetaCyc_GIXL_2812_MONOMER | -
ATP:nicotinamide-nucleotide adenylyltransferase | H(+) + ATP + beta-nicotinamide D-ribonucleotide <-> diphosphate(3-) + NAD(+) | intracellular | 2.7.7.1, 2.7.7.18 | HALXA_RS16405 or MetaCyc_GIXL_3396_MONOMER | -
ATP:NAD+ 2'-phosphotransferase | H(+) + NADP(+) + ADP <-> ATP + NAD(+) | intracellular | 2.7.1.23 | HALXA_RS05125 or HALXA_RS15550 or MetaCyc_GIXL_1064_MONOMER or MetaCyc_GIXL_2030_MONOMER or MetaCyc_GIXL_3225_MONOMER | -
NADPH:NAD+ oxidoreductase | NADPH + NAD(+) <-> NADH(2-) + NADP(+) | intracellular | 1.6.1.1, 1.6.1.2 | HALXA_RS05125 or HALXA_RS15550 | -
NAD+ phosphohydrolase | H2O + NAD(+) <-> 2 H(+) + AMP + beta-nicotinamide D-ribonucleotide | intracellular | 3.6.1.22, 3.6.1.9, 6.5.1.2 | MetaCyc_GIXL_3719_MONOMER or MetaCyc_GIXL_3725_MONOMER or MetaCyc_GIXL_185_MONOMER or MetaCyc_GIXL_2183_MONOMER or MetaCyc_GIXL_2373_MONOMER or MetaCyc_GIXL_2418_MONOMER or MetaCyc_GIXL_2434_MONOMER | -
Nicotinamide ribonucleotide phosphohydrolase | H2O + beta-nicotinamide D-ribonucleotide <-> beta-nicotinamide D-riboside + phosphate | intracellular | 3.1.3.5 | surE or MetaCyc_GIXL_1261_MONOMER or MetaCyc_GIXL_934_MONOMER | -
Nicotinate-nucleotide:pyrophosphate phosphoribosyltransferase (carboxylating) | 2 H(+) + 5-phosphoribosyl diphosphate + quinolinate(2-) <-> diphosphate(3-) + CO(2) + nicotinate beta-D-ribonucleotide | intracellular | 2.4.2.19 | nadC or MetaCyc_GIXL_1114_MONOMER or MetaCyc_GIXL_1209_MONOMER | -
Nicotinate D-ribonucleotide phosphohydrolase | nicotinate beta-D-ribonucleotide + H2O <-> beta-D-ribosylnicotinate + phosphate | intracellular | 3.1.3.5 | surE | -
Nicotinate D-ribonucleotide:diphosphate phosphoribosyltransferase | H(+) + nicotinate + 5-phosphoribosyl diphosphate <-> diphosphate(3-) + nicotinate beta-D-ribonucleotide | intracellular | 2.4.2.11 | HALXA_RS19970 or HALXA_RS05365 or MetaCyc_GIXL_4177_MONOMER | -
(R)-6-hydroxynicotine:oxygen oxidoreductase | H2O + (R)-6-hydroxynicotinium + dioxygen <-> 6-hydroxypseudooxynicotine + hydrogen peroxide | intracellular | 1.5.3.6 | MetaCyc_GIXL_2853_MONOMER | -
glycerone phosphate:iminosuccinate alkyltransferase (cyclizing) | Iminoaspartate + glycerone phosphate <-> 2 H2O + quinolinate(2-) + phosphate | intracellular | 2.5.1.72 | nadA or MetaCyc_GIXL_1207_MONOMER | -

Genes: HALXA_RS05830, MetaCyc_GIXL_1208_MONOMER, nadA, MetaCyc_GIXL_1207_MONOMER, nadC, MetaCyc_GIXL_1114_MONOMER, MetaCyc_GIXL_1209_MONOMER, surE, HALXA_RS16405, HALXA_RS04770, HALXA_RS13555, MetaCyc_GIXL_991_MONOMER, MetaCyc_GIXL_2812_MONOMER, HALXA_RS19970, HALXA_RS05365, MetaCyc_GIXL_4177_MONOMER, MetaCyc_GIXL_3396_MONOMER, MetaCyc_GIXL_1261_MONOMER, MetaCyc_GIXL_934_MONOMER, HALXA_RS05125, HALXA_RS15550, MetaCyc_GIXL_1064_MONOMER, MetaCyc_GIXL_2030_MONOMER, MetaCyc_GIXL_3225_MONOMER, MetaCyc_GIXL_2853_MONOMER, MetaCyc_GIXL_3719_MONOMER, MetaCyc_GIXL_3725_MONOMER, MetaCyc_GIXL_185_MONOMER, MetaCyc_GIXL_2183_MONOMER, MetaCyc_GIXL_2373_MONOMER, MetaCyc_GIXL_2418_MONOMER, MetaCyc_GIXL_2434_MONOMER